aferrooxidans (SophiaSantos/DesignOptimizationMicrobialCommunities): Glutathione metabolism
Organism: an organism or community that the file does not name
7 reactions.
The model file names no subsystems; reactions are grouped by the subsystem or pathway that their identifiers have in BiGG, VMH, KEGG or MetaCyc, so a group may be only a fragment of its pathway.

reaction | equation | compartment | EC | gene rule | PMID
R00267__cytop: Isocitrate + NADP+ <=> 2-Oxoglutarate + CO2 + NADPH + H+ | NADP+ + Isocitrate ⇌ NADPH + CO2 + 2-Oxoglutarate + H+ | cytoplasmic | - | - | -
R00894__cytop: ATP + L-Glutamate + L-Cysteine => ADP + Orthophosphate + gamma-L-Glutamyl-L-cysteine | L-Cysteine + ATP + L-Glutamate → ADP + gamma-L-Glutamyl-L-cysteine + Orthophosphate | cytoplasmic | - | - | -
R00497__cytop: ATP + gamma-L-Glutamyl-L-cysteine + Glycine => ADP + Orthophosphate + Glutathione | Glycine + gamma-L-Glutamyl-L-cysteine + ATP → ADP + Orthophosphate + Glutathione | cytoplasmic | - | - | -
R00274__cytop: Hydrogen peroxide + 2 Glutathione => Glutathione disulfide + 2 H2O | Hydrogen peroxide + 2 Glutathione → Glutathione disulfide + 2 H2O | cytoplasmic | - | - | -
R00115__cytop: Glutathione disulfide + NADPH + H+ => 2 Glutathione + NADP+ | NADPH + Glutathione disulfide + H+ → NADP+ + 2 Glutathione | cytoplasmic | - | - | -
R00494__cytop: Glutathione + H2O => Cys-Gly + L-Glutamate | H2O + Glutathione → Cys-Gly + L-Glutamate | cytoplasmic | - | - | -
R00899__cytop: Cys-Gly + H2O => L-Cysteine + Glycine | Cys-Gly + H2O → L-Cysteine + Glycine | cytoplasmic | - | - | -